Fischerella-sp-NIES-3754 (paromita98/RECONSTRUCTION-OF-GENOME-SCALE-METABOLIC-MODEL): melatonin degradation I
Organism: an organism or community that the file does not name
21 reactions.

reaction | equation | compartment | EC | gene rule | PMID
UDPglucuronate beta-D-glucuronosyltransferase(acceptor-unspecific) | UDPglucuronate + Estrone <=> UDP + Estrone glucuronide | cytosol | 2.4.1.17 | - | -
UDPglucuronate beta-D-glucuronosyltransferase(acceptor-unspecific) | 2 H+ + 2 UDPglucuronate + Bilirubin => 2 UDP + Bilirubin-bisglucuronoside | cytosol | 2.4.1.17 | - | -
UDPglucuronate beta-D-glucuronosyltransferase(acceptor-unspecific) | UDPglucuronate + Androsterone <=> UDP + Androsterone glucuronide | cytosol | 2.4.1.17 | - | -
17beta-hydroxysteroid UDP-glucuronosyltransferase | UDPglucuronate + Testosterone <=> UDP + Testosterone glucuronide | cytosol | 2.4.1.17 | - | -
rxn02078 | H+ + UDPglucuronate + Tretin M => UDP + Retinoyl glucuronide | cytosol | 2.4.1.17 | - | -
UDPglucuronate beta-D-glucuronosyltransferase(acceptor-unspecific) | UDPglucuronate + Estradiol <=> UDP + Estradiol-17beta 3-glucuronide | cytosol | 2.4.1.17 | - | -
UDPglucuronate beta-D-glucuronosyltransferase(acceptor-unspecific) | UDPglucuronate + Etiocholan-3alpha-ol-17-one <=> UDP + Etiocholan-3alpha-ol-17-one 3-glucuronide | cytosol | 2.4.1.17 | - | -
UDPglucuronate beta-D-glucuronosyltransferase(acceptor-unspecific) | UDPglucuronate + 2-Methoxyestrone <=> UDP + 2-Methoxyestrone 3-glucuronide | cytosol | 2.4.1.17 | - | -
UDPglucuronate beta-D-glucuronosyltransferase(acceptor-unspecific) | UDPglucuronate + 2-Methoxyestradiol-17beta <=> UDP + 2-Methoxy-estradiol-17beta 3-glucuronide | cytosol | 2.4.1.17 | - | -
UDPglucuronate beta-D-glucuronosyltransferase(acceptor-unspecific) | UDPglucuronate + Estriol <=> UDP + 16-Glucuronide-estriol | cytosol | 2.4.1.17 | - | -
UDP-glucuronate beta-D-glucuronosyltransferase | UDPglucuronate + Trichloroethanol <=> UDP + Urochloralic acid | cytosol | 2.4.1.17 | - | -
3'-Phosphoadenylylsulfate:phenol sulfotransferase | 3-phosphoadenylylsulfate + Phenol => H+ + Adenosine 3-5-bisphosphate + Arylsulfate | cytosol | 2.8.2.1 | - | -
rxn11787 | UDPglucuronate + SN-38 <=> UDP + SN-38G | cytosol | 2.4.1.17 | - | -
rxn11789 | UDPglucuronate + Codeine <=> UDP + Codeine-6-glucuronide | cytosol | 2.4.1.17 | - | -
rxn11790 | UDPglucuronate + Morphine <=> UDP + Morphine-3-glucuronide | cytosol | 2.4.1.17 | - | -
rxn11791 | UDPglucuronate + Morphine <=> UDP + Morphine-6-glucuronide | cytosol | 2.4.1.17 | - | -
UDPglucuronate beta-D-glucuronosyltransferase (acceptor-unspecific) | UDPglucuronate + ROH <=> UDP + Glucuronide | cytosol | 2.4.1.17 | - | -
UDP-glucuronate glucuronohydrolase | H2O + UDPglucuronate => UDP + Glucuronate | cytosol | 2.4.1.17 | - | -
UDP-glucuronate glucuronohydrolase | H2O + UDPglucuronate => UDP + beta-D-Glucuronic acid | cytosol | 2.4.1.17 | - | -
R09426 | UDPglucuronate + 4-(Methylnitrosamino)-1-(3-pyridyl)-1-butanol <=> UDP + 4-(Methylnitrosamino)-1-(3-pyridyl)-1-butanol glucuronide | cytosol | 2.4.1.17 | - | -
R09427 | H+ + UDPglucuronate + 4-(Methylnitrosamino)-1-(3-pyridyl)-1-butanol <=> UDP + NNAL-N-glucuronide | cytosol | 2.4.1.17 | - | -